Peptidoglycan biosynthesis in Segatella oris
Subsystem of 28135.5 (emmamglass/ProbioticsAndWomensHealth), a genome-scale metabolic model of Segatella oris. It holds 6 reactions and 11 genes.
The model file names no subsystems; reactions are grouped by the subsystem or pathway that their identifiers have in BiGG, VMH, KEGG or MetaCyc, so a group may be only a fragment of its pathway.
The model names genes by KEGG entries, such as poc:NCTC13071_02414. These are probably homologs, not this organism's own genes.

reaction | equation | compartment | EC | gene rule | PMID
Undecaprenyl-diphosphate phosphohydrolase | Bactoprenyl diphosphate + H2O -> Phosphate + 2 H+ + Undecaprenylphosphate | cytosol | 3.6.1.27 | poc:NCTC13071_02414 or peo:AS203_07885 or spoi:IMCC21906_01552 or tmai:FVE67_06405 or bun:Bun01g_19530 | -
Udpmurac(Oyl-L-Ala-D-Gamma-Glu-L-Lys-D-Ala-D-Ala):Undecaprenyl-Phosphate Phospho-N-Acetylmuramoyl-Pentapeptide-Transferase | UDPMurAc(oyl-L-Ala-D-gamma-Glu-L-Lys-D-Ala-D-Ala) + Undecaprenylphosphate <-> MurAc(oyl-L-Ala-D-gamma-Glu-L-Lys-D-Ala-D-Ala)-diphospho- undecaprenol + UMP | cytosol | 2.7.8.13 | poc:NCTC13071_02625 | -
Udp-N-Acetylmuramoyl-L-Alanyl-Gamma-D-Glutamyl-Meso-2,6-Diaminopimeloyl-D-Alanyl-D-Alanine:Undecaprenyl-Phosphate Phospho-N-Acetylmuramoyl-Pentapeptide-Transferase | Undecaprenylphosphate + UDP-N-acetylmuramoyl-L-alanyl-D-glutamyl-6-carboxy-L-lysyl-D-alanyl- D-alanine <-> UMP + Undecaprenyl-diphospho-N-acetylmuramoyl-L-alanyl-D-glutamyl-meso-2-6-diaminopimeloyl-D-alanyl-D-alanine | cytosol | 2.7.8.13 | poc:NCTC13071_02625 | -
Udp-N-Acetyl-D-Glucosamine:Undecaprenyl-Diphospho-N-Acetylmuramoyl-L-Alanyl-Gamma-D-Glutamyl-Meso-2,6-Diaminopimeloyl-D-Alanyl-D-Alanine 4-Beta-N-Acetylglucosaminlytransferase | Undecaprenyl-diphospho-N-acetylmuramoyl-L-alanyl-D-glutamyl-meso-2-6-diaminopimeloyl-D-alanyl-D-alanine + UDP-N-acetylglucosamine <-> Undecaprenyl-diphospho-N-acetylmuramoyl--N-acetylglucosamine-L-ala-D-glu-meso-2-6-diaminopimeloyl-D-ala-D-ala + UDP | cytosol | 2.4.1.227 | poc:NCTC13071_02628 or lxy:O159_16300 | -
Udp-N-Acetyl-D-Glucosamine:N-Acetyl-Alpha-D-Muramyl(Oyl-L-Ala-Gamma-D-Glu-L-Lys-D-Ala-D-Ala)-Diphosphoundecaprenol 4-Beta-N-Acetylglucosaminlytransferase | MurAc(oyl-L-Ala-D-gamma-Glu-L-Lys-D-Ala-D-Ala)-diphospho- undecaprenol + UDP-N-acetylglucosamine <-> Undecaprenyl-diphospho-N-acetylmuramoyl-(N-acetylglucosamine)-L-alanyl-gamma-D-glutamyl-L-lysyl-D-alanyl-D-alanine + UDP | cytosol | 2.4.1.227 | poc:NCTC13071_02628 or lxy:O159_16300 | -
Udp-N-Acetylmuramoyl-L-Alanyl-D-Glutamyl-L-Lysine:Alanyl-D-Alanine Ligase (Adp-Forming) | UDP-N-acetylmuramoyl-L-alanyl-D-glutamyl-L-lysine + ATP + Ala-Ala <-> UDP-N-acetylmuramoyl-L-alanyl-D-glutamyl-L-lysyl-D-alanyl-D-alanine + ADP + Phosphate + H+ | cytosol | 6.3.2.10 | hmo:HM1_1592 or poc:NCTC13071_02556 or net:Neut_0908 | -